# De Novo Triacylglycerol Biosynthesis TG(18:0/18:0/22:5(4Z,7Z,10Z,13Z,16Z)) (SMP0018319, PW019194)

Organism: Homo sapiens
Category: Metabolite Pathway / Metabolic

## Description
A triglyceride (TG, triacylglycerol, TAG, or triacylglyceride) is an ester derived from glycerol and three fatty acids. Triglycerides are the main constituents of body fat in humans and other animals, as well as vegetable fat. They are also present in the blood to enable the bidirectional transference of adipose fat and blood glucose from the liver, and are a major component of human skin oils. (Wikipedia) De novo biosynthesis of triglycerides is also known as the phosphatidic acid pathway, and it is mainly associated with the liver and adipose tissue. All membrane-localized enzymes are coloured dark green in the image. First, dihydroxyacetone phosphate (or glycerone phosphate) from glycolysis is used by the cytosolic enzyme glycerol-3-phosphate dehydrogenase [NAD(+)] to synthesize sn-glycerol 3-phosphate. Second, the mitochondrial outer membrane enzyme glycerol-3-phosphate acyltransferase esterifies an acyl-group to the sn-1 position of sn-glycerol 3-phosphate to form 1-acyl-sn-glycerol 3-phosphate (lysophosphatidic acid or LPA). The next three steps are localized to the endoplasmic reticulum membrane. The enzyme 1-acyl-sn-glycerol-3-phosphate acyltransferase converts LPA into phosphatidic acid (1,2-diacyl-sn-glycerol 3-phosphate) by esterifying an acyl-group to the sn-2 position of the glycerol backbone. Next, magnesium-dependent phosphatidate phosphatase catalyzes the conversion of phosphatidic acid into diacylglycerol. Last, the enzyme diacylglycerol O-acyltransferase synthesizes triacylglycerol from diacylglycerol and a fatty acyl-CoA.

## Reactions and transport
1. NADH + Dihydroxyacetone phosphate + Hydrogen Ion => NAD + Glycerol 3-phosphate; catalyst: Glycerol-3-phosphate dehydrogenase [NAD(+)], cytoplasmic (GPD1)
2. Stearoyl-CoA + Glycerol 3-phosphate => Coenzyme A + LPA(18:0/0:0); catalyst: Glycerol-3-phosphate acyltransferase 1, mitochondrial (GPAM)
3. Stearoyl-CoA + LPA(18:0/0:0) => Coenzyme A + PA(18:0/18:0); catalyst: 1-acyl-sn-glycerol-3-phosphate acyltransferase alpha (AGPAT1)
4. Water + PA(18:0/18:0) => DG(18:0/18:0/0:0) + Phosphate; catalyst: Phosphatidate phosphatase LPIN1 (LPIN1)
5. Osbondoyl-CoA + DG(18:0/18:0/0:0) => Coenzyme A + TG(18:0/18:0/22:5(4Z,7Z,10Z,13Z,16Z)); catalyst: Diacylglycerol O-acyltransferase 1 (DGAT1)

## Linked pathways
Glycolysis via Dihydroxyacetone phosphate

## Proteins
Glycerol-3-phosphate acyltransferase 1, mitochondrial (GPAM, Q9HCL2); Glycerol-3-phosphate dehydrogenase [NAD(+)], cytoplasmic (GPD1, P21695); 1-acyl-sn-glycerol-3-phosphate acyltransferase alpha (AGPAT1, Q99943); Diacylglycerol O-acyltransferase 1 (DGAT1, O75907); Phosphatidate phosphatase LPIN1 (LPIN1, Q14693)

## Metabolites
Coenzyme A; DG(18:0/18:0/0:0); Dihydroxyacetone phosphate; Glycerol 3-phosphate; Hydrogen Ion; LPA(18:0/0:0); NAD; NADH; Osbondoyl-CoA; PA(18:0/18:0); Phosphate; Stearoyl-CoA; TG(18:0/18:0/22:5(4Z,7Z,10Z,13Z,16Z)); Water

## References
PMID 18238778, PMID 21873652, PMID 16214399, PMID 8944226, PMID 24549054, PMID 7772607, PMID 14702039, PMID 17974005